Carbon metabolism - Marinicella algicola
KEGG pathway mzw01200
Organism: Marinicella algicola (Prokaryotes > Bacteria > other Gammaproteobacteria > Marinicella)
The steps and any description are KEGG's general ones. This genome's genes are matched to them by orthology.
Only part of this genome's gene assignments is listed here.
Class: Pathway map

Reactions
Succinate <=> Succinyl-CoA. ATP + Succinate + CoA <=> ADP + Orthophosphate + Succinyl-CoA (R00405, EC 6.2.1.5). Catalysed by succinyl-CoA synthetase alpha subunit: sucD (PN837_016880).
Phosphoenolpyruvate => Pyruvate. ATP + Pyruvate <=> ADP + Phosphoenolpyruvate (R00200, EC 2.7.1.40). Catalysed by pyruvate kinase: pyk (PN837_015960).
Glycine => Ammonia. Glycine + Tetrahydrofolate + NAD+ <=> 5,10-Methylenetetrahydrofolate + Ammonia + CO2 + NADH + H+ (R01221, EC 1.4.1.27). Catalysed by glycine cleavage system T protein (aminomethyltransferase): gcvT (PN837_016665).
Acetate => Acetyl-CoA. ATP + Acetate + CoA <=> AMP + Diphosphate + Acetyl-CoA (R00235, EC 6.2.1.1). Catalysed by acetyl-CoA synthetase: acs (PN837_009925).
[Protein]-S8-aminomethyldihydrolipoyllysine + Tetrahydrofolate <=> Dihydrolipoylprotein + 5,10-Methylenetetrahydrofolate + Ammonia (R04125, EC 2.1.2.10). Catalysed by glycine cleavage system T protein (aminomethyltransferase): gcvT.
